Folate metabolism in Helicobacter pylori Hp H 23
Subsystem of AGORA2 Helicobacter pylori Hp H 23, a genome-scale metabolic model of Helicobacter pylori Hp H 23, version 2.01. It holds 25 reactions and 21 genes.
Reactions are grouped by the subsystem they have in other AGORA2 strains.

reaction | equation | compartment | EC | gene rule | PMID
4-amino-4-deoxychorismate synthase | chorismate + L-glutamine → 4-amino-4-deoxychorismate + L-glutamate | cytoplasm | 2.6.1.85 | 992068.3.1504_21.peg or 992068.3.504_22.peg | -
4-aminobenzoate synthase | 4-amino-4-deoxychorismate → 4-Aminobenzoate + proton + Pyruvate | cytoplasm | 4.1.3.38 | 992068.3.504_22.peg | -
dihydropteroate synthase | 2-Amino-4-hydroxy-6-hydroxymethyl-7,8-dihydropteridine + 4-Aminobenzoate → Dihydropteroate + Water | cytoplasm | 2.5.1.15 | AYS70_RS06905 or WP_000636106.1 or WP_000570985.1 | -
dihydrofolate synthase | ATP + Dihydropteroate + L-glutamate → ADP + 7,8-Dihydrofolate + proton + hydrogenphosphate | cytoplasm | 6.3.2.12 | 992068.3.137_11_19.peg | -
dihydrofolate reductase | 7,8-Dihydrofolate + Nicotinamide adenine dinucleotide phosphate ⇌ Folate + Nicotinamide adenine dinucleotide phosphate - reduced | cytoplasm | 1.5.1.3 | AYS70_RS06905 | -
Dihydrofolate Reductase | 7,8-Dihydrofolate + proton + Nicotinamide adenine dinucleotide phosphate - reduced ⇌ Nicotinamide adenine dinucleotide phosphate + 5,6,7,8-Tetrahydrofolate | cytoplasm | 1.5.1.3 | 992068.3.1452_13.peg | -
5-Formyltetrahydrofolate:L-glutamate N-formiminotransferase | 5-formyltetrahydrofolate(2-) + L-glutamate ⇌ proton + N-Formyl-L-glutamate + 5,6,7,8-Tetrahydrofolate | cytoplasm | - | WP_000548389.1 or AYS70_RS06250 | -
TetrahydrofolateL-glutamate gamma-ligase (ADP-forming) | ATP + L-glutamate + 5,6,7,8-Tetrahydrofolate → ADP + proton + hydrogenphosphate + Tetrahydrofolyl-[Glu](2) | cytoplasm | 6.3.2.17 | 992068.3.137_11_19.peg | -
Glutamate formiminotransferase (EC 2.1.2.5) @ Glutamate formyltransferase | 5-Formiminotetrahydrofolate + L-glutamate ⇌ N-Formimidoyl-L-glutamate + proton + 5,6,7,8-Tetrahydrofolate | cytoplasm | 2.1.2.5 | WP_000548389.1 or AYS70_RS06250 | -
dihydropteroate synthase | 2-Amino-4-hydroxy-6-hydroxymethyl-7,8-dihydropteridine diphosphate + 4-Aminobenzoate → Dihydropteroate + Diphosphate | cytoplasm | 2.5.1.15 | 992068.3.1452_13.peg | -
Folylpolyglutamate Synthetase (10Fthf) | 10-Formyltetrahydrofolate + ATP + 4 L-glutamate → 10-formyltetrahydrofolate-[Glu](5) + ADP + 3 Water + proton + hydrogenphosphate | cytoplasm | 6.3.2.17 | AYS70_RS00645 and (WP_000797911.1 or AYS70_RS00645) | -
Meso-diaminopimelate D-dehydrogenase | meso-2,6-Diaminoheptanedioate + Water + Nicotinamide adenine dinucleotide phosphate ⇌ proton + L-2-Amino-6-oxopimelate + Nicotinamide adenine dinucleotide phosphate - reduced + Ammonium | cytoplasm | 1.4.1.16 | 992068.3.501.peg | -
Dihydroneopterin triphosphate pyrophosphatase | 7,8-dihydroneopterin 3-triphosphate(4-) + Water → Dihydroneopterin monophosphate + proton + Diphosphate | cytoplasm | 3.6.1.- | - | -
Dihydroneopterin monophosphate dephosphorylase | Dihydroneopterin monophosphate + Water → Dihydroneopterin + hydrogenphosphate | cytoplasm | 3.6.1.- | - | -
dihydroneopterin aldolase | Dihydroneopterin → 2-Amino-4-hydroxy-6-hydroxymethyl-7,8-dihydropteridine + glycolaldehyde | cytoplasm | 4.1.2.25 | 992068.3.76_7.peg or 992068.3.760_7.peg | -
2-amino-4-hydroxy-6-hydroxymethyldihydropteridine diphosphokinase | 2-Amino-4-hydroxy-6-hydroxymethyl-7,8-dihydropteridine + ATP → 2-Amino-4-hydroxy-6-hydroxymethyl-7,8-dihydropteridine diphosphate + AMP + proton | cytoplasm | 2.7.6.3 | 992068.3.972.peg | -
5-Formethyltetrahydrofolate Cyclo-Ligase | 5-formyltetrahydrofolate(2-) + ATP → ADP + 5,10-Methenyltetrahydrofolate + hydrogenphosphate | cytoplasm | 6.3.3.2 | WP_000816533.1 or AYS70_RS03375 | -
Methenyltetrahydrofolate Cyclohydrolase | Water + 5,10-Methenyltetrahydrofolate ⇌ 10-Formyltetrahydrofolate + proton | cytoplasm | 3.5.4.9 | AYS70_RS05680 and AYS70_RS05680 | -
formyltetrahydrofolate deformylase | 10-Formyltetrahydrofolate + Water → Formate + proton + 5,6,7,8-Tetrahydrofolate | cytoplasm | 3.5.1.10 | WP_000889110.1 or AYS70_RS07830 | -
Methylenetetrahydrofolate Dehydrogenase (NADP) | 5,10-Methylenetetrahydrofolate + Nicotinamide adenine dinucleotide phosphate ⇌ 5,10-Methenyltetrahydrofolate + Nicotinamide adenine dinucleotide phosphate - reduced | cytoplasm | 1.5.1.5 | AYS70_RS05680 and AYS70_RS05680 | -
GTP 7, 8-8, 9-Dihydrolase | GTP + Water → Formamidopyrimidine nucleoside triphosphate | cytoplasm | 3.5.4.16 | AYS70_RS04215 | -
Formamidopyrimidine Nucleoside Triphosphate 7, 8-8, 9-Dihydrolase | Formamidopyrimidine nucleoside triphosphate + Water → 2,5-Diaminopyrimidine nucleoside triphosphate + Formate + proton | cytoplasm | 3.5.4.16 | AYS70_RS04215 | -
GTP 7, 8-8, 9-Dihydrolase | 2,5-Diaminopyrimidine nucleoside triphosphate → 2,5-Diamino-6-(5-triphosphoryl-3,4-trihydroxy-2-oxopentyl)- amino-4-oxopyrimidine | cytoplasm | 3.5.4.16 | AYS70_RS04215 | -
2-Amino-4-Hydroxy-6- (Erythro-1, 2, 3-Trihydroxypropyl) Dihydropteridine Triphosphate 7, 8-8, 9-Dihydrolase | 7,8-dihydroneopterin 3-triphosphate(4-) + Water → 2,5-Diamino-6-(5-triphosphoryl-3,4-trihydroxy-2-oxopentyl)- amino-4-oxopyrimidine | cytoplasm | 3.5.4.16 | AYS70_RS04215 | -
5-Methyltetrahydrofolate:NAD+ Oxidoreductase / Ec:1.5.1.20 | 5-Methyltetrahydrofolate + Nicotinamide adenine dinucleotide ⇌ 2 proton + 5,10-Methylenetetrahydrofolate + Nicotinamide adenine dinucleotide - reduced | cytoplasm | 1.5.1.20 | - | -